Methylglyoxal Metabolism in an organism or community that the file does not name
Subsystem of SRR9205905.asm1 (Gibbons-Lab/2021_microbiome_course_data), a genome-scale metabolic model of an organism or community that the file does not name. It holds 8 reactions and 13 genes.
The model file names no subsystems; reactions are grouped by the subsystem or pathway that their identifiers have in BiGG, VMH, KEGG or MetaCyc, so a group may be only a fragment of its pathway.

1. Aminoacetone:oxygen oxidoreductase(deaminating)(flavin-containing), EC 1.4.3.21, 1.4.3.4, 1.4.3.6
   Aminoacetone + H2O + O2 -> Hydrogen peroxide + Methylglyoxal + Ammonium  (cytosol)

2. Aldose reductase (methylglyoxal), EC 1.1.1.-
   H+ + Methylglyoxal + NADPH -> Acetol cytosol + NADP+  (cytosol)
   Genes: k141_10_119 or k141_21_433 or k141_30_16 or k141_30_21 or k141_32_17 or k141_5_370 or k141_5_372 or k141_5_392

3. D-Lactaldehyde:NAD+ 1-oxidoreductase, EC 1.1.1.78, 1.1.1.79
   H+ + Methylglyoxal + NADH -> D-Lactaldehyde + NAD+  (cytosol)
   Genes: k141_21_433 or k141_5_372

4. Lacaldehyde reductase (R-propane-1,2-diol forming), EC 1.1.1.77
   H+ + D-Lactaldehyde + NADH <-> (R)-Propane-1,2-diol + NAD+  (cytosol)
   Genes: k141_21_433 or k141_55_21 or k141_5_372

5. L-Lactaldehyde:NADP+ 1-oxidoreductase, EC 1.1.1.283, 1.2.1.49
   H+ + Methylglyoxal + NADPH -> L-Lactaldehyde + NADP+  (cytosol)
   Genes: k141_30_21

6. Lactoylglutathione lyase, EC 4.4.1.5
   Reduced glutathione + Methylglyoxal -> (R)-S-Lactoylglutathione  (cytosol)
   Genes: k141_31_71

7. Hydroxyacylglutathione hydrolase, EC 3.1.2.6
   H2O + (R)-S-Lactoylglutathione -> Reduced glutathione + H+ + D-Lactate  (cytosol)
   Genes: k141_30_22 or k141_5_291

8. Methylglyoxal synthase, EC 4.2.3.3
   Dihydroxyacetone phosphate -> Methylglyoxal + Phosphate  (cytosol)
   Genes: k141_56_365 (can also be spontaneous)

Genes: k141_10_119, k141_21_433, k141_30_16, k141_30_21, k141_32_17, k141_5_370, k141_5_372, k141_5_392, k141_30_22, k141_5_291, k141_55_21, k141_31_71, k141_56_365